Butanoate metabolism in Clostridium saccharoperbutylacetonicum N1-4(HMT)
Subsystem of KBase model GCF_000340885.1, a genome-scale metabolic model of Clostridium saccharoperbutylacetonicum N1-4(HMT). It holds 7 reactions and 13 genes.
The model file names no subsystems; reactions are grouped by the subsystem or pathway that their identifiers have in BiGG, VMH, KEGG or MetaCyc, so a group may be only a fragment of its pathway.

1. (R,R)-Butane-2,3-diol:NAD+ oxidoreductase (rxn02112_c0), EC 1.1.1.4
   NAD + BDOH <=> NADH + H+ + ACTN  (cytosol)
   Genes: CSPA_RS10755

2. Butanoyl-CoA:acetate CoA-transferase (rxn00875_c0), EC 2.8.3.8
   Acetate + Butyryl-CoA <=> Acetyl-CoA + Butyrate  (cytosol)
   Genes: CSPA_RS18590 and CSPA_RS24405

3. ATP:butanoate 1-phosphotransferase (rxn01236_c0), EC 2.7.2.7
   ATP + Butyrate <=> ADP + Butanoylphosphate  (cytosol)
   Genes: CSPA_RS25930 and CSPA_RS10500 and CSPA_RS01250

4. butanoyl-CoA:phosphate butanoyltransferase (rxn00871_c0), EC 2.3.1.19
   Phosphate + Butyryl-CoA <=> CoA + Butanoylphosphate  (cytosol)
   Genes: CSPA_RS10495

5. rxn02527 (rxn02527_c0), EC 1.1.1.-
   NADH + H+ + Butanal <=> NAD + n-Butanol  (cytosol)
   Genes: CSPA_RS27640

6. 4-Hydroxybutanoate:NAD+ oxidoreductase (rxn01201_c0), EC 1.1.1.61, 1.2.1.16
   NAD + 4-Hydroxybutanoate <=> NADH + H+ + 4-Oxobutanoate  (cytosol)
   Genes: CSPA_RS14305

7. Acetoacetate:CoA ligase (AMP-forming) (rxn00988_c0), EC 6.2.1.16
   ATP + CoA + Acetoacetate => PPi + AMP + H+ + Acetoacetyl-CoA  (cytosol)
   Genes: CSPA_RS18035 and CSPA_RS24460 and CSPA_RS01900 and CSPA_RS23780

Genes: CSPA_RS10755, CSPA_RS18590, CSPA_RS24405, CSPA_RS27640, CSPA_RS14305, CSPA_RS18035, CSPA_RS24460, CSPA_RS01900, CSPA_RS23780, CSPA_RS10495, CSPA_RS25930, CSPA_RS10500, CSPA_RS01250